Silicibacter pomeroyi DSS-3 SEED model (ModelSEED/ProjectNotebooks): Histidine Degradation
Organism: Ruegeria pomeroyi
5 reactions and 5 genes.

- L-Histidine => NH3 + Urocanate in the cytosol. L-Histidine ammonia-lyase (EC 4.3.1.3), encoded by peg.2763.
- 4-Imidazolone-5-propanoate <=> H2O + Urocanate in the cytosol. 4,5-Dihydro-4-oxo-5-imidazolepropanoate hydro-lyase (EC 4.2.1.49), encoded by peg.2765.
- H2O + 4-Imidazolone-5-propanoate => N-Formimino-L-glutamate in the cytosol. 4-imidazolone-5-propanoate amidohydrolase (EC 3.5.2.7), encoded by peg.2762.
- H2O + N-Formimino-L-glutamate <=> NH3 + N-Formyl-L-glutamate in the cytosol. N-Formimino-L-glutamate iminohydrolase (EC 3.5.3.13), encoded by peg.2766.
- H2O + N-Formyl-L-glutamate <=> L-Glutamate + Formate in the cytosol. N-Formyl-L-glutamate amidohydrolase (EC 3.5.1.68), encoded by peg.2764.

Genes: peg.2764, peg.2763, peg.2766, peg.2762, peg.2765